AGORA2 Lachnobacterium bovis C6A12: Folate metabolism
Organism: Lachnobacterium bovis C6A12
15 reactions and 8 genes.
Reactions are grouped by the subsystem they have in other AGORA2 strains.

1. Meso-diaminopimelate D-dehydrogenase, EC 1.4.1.16
   meso-2,6-Diaminoheptanedioate + H2O + NADP+ <-> H+ + L-2-Amino-6-oxopimelate + NADPH + Ammonium  (cytoplasm)
   Genes: T535_RS0103155

2. dihydrofolate synthase, EC 6.3.2.12
   ATP + Dihydropteroate + L-glutamate -> ADP + 7,8-Dihydrofolate + H+ + phosphate  (cytoplasm)
   Genes: T535_RS0103465 and T535_RS0103465

3. dihydrofolate reductase, EC 1.5.1.3
   7,8-Dihydrofolate + NADP+ <-> Folate + NADPH  (cytoplasm)
   Genes: T535_RS0110190

4. Dihydrofolate Reductase, EC 1.5.1.3
   7,8-Dihydrofolate + H+ + NADPH <-> NADP+ + 5,6,7,8-Tetrahydrofolate  (cytoplasm)
   Genes: T535_RS0110190

5. TetrahydrofolateL-glutamate gamma-ligase (ADP-forming), EC 6.3.2.17
   ATP + L-glutamate + 5,6,7,8-Tetrahydrofolate -> ADP + H+ + phosphate + Tetrahydrofolyl-[Glu](2)  (cytoplasm)
   Genes: T535_RS0103465 and T535_RS0103465

6. Formate-Tetrahydrofolate Ligase, EC 6.3.2.17
   ATP + Formate + 5,6,7,8-Tetrahydrofolate -> 10-Formyltetrahydrofolate + ADP + phosphate  (cytoplasm)
   Genes: T535_RS0102385

7. Folylpolyglutamate Synthetase (10Fthf), EC 6.3.2.17
   10-Formyltetrahydrofolate + ATP + 4 L-glutamate -> 10-formyltetrahydrofolate-[Glu](5) + ADP + 3 H2O + H+ + phosphate  (cytoplasm)
   Genes: T535_RS0103465 and T535_RS0103465

8. Methenyltetrahydrofolate Cyclohydrolase, EC 3.5.4.9
   H2O + 5,10-Methenyltetrahydrofolate <-> 10-Formyltetrahydrofolate + H+  (cytoplasm)
   Genes: T535_RS0102385 or (T535_RS0102390 and T535_RS0102390)

9. 5-Formethyltetrahydrofolate Cyclo-Ligase, EC 6.3.3.2
   5-formyltetrahydrofolate(2-) + ATP -> ADP + 5,10-Methenyltetrahydrofolate + phosphate  (cytoplasm)
   Genes: T535_RS0104825

10. Methylenetetrahydrofolate Dehydrogenase (NADP), EC 1.5.1.5
   5,10-Methylenetetrahydrofolate + NADP+ <-> 5,10-Methenyltetrahydrofolate + NADPH  (cytoplasm)
   Genes: T535_RS0102390 and T535_RS0102390

11. methylenetetrahydrofolate reductase NADPH2, EC 1.5.1.20
   5-Methyltetrahydrofolate + NADP+ <-> 2 H+ + 5,10-Methylenetetrahydrofolate + NADPH  (cytoplasm)
   Genes: T535_RS0106970

12. GTP 7, 8-8, 9-Dihydrolase, EC 3.5.4.16
   GTP + H2O -> Formamidopyrimidine nucleoside triphosphate  (cytoplasm)
   Genes: T535_RS0105940

13. Formamidopyrimidine Nucleoside Triphosphate 7, 8-8, 9-Dihydrolase, EC 3.5.4.16
   Formamidopyrimidine nucleoside triphosphate + H2O -> 2,5-Diaminopyrimidine nucleoside triphosphate + Formate + H+  (cytoplasm)
   Genes: T535_RS0105940

14. GTP 7, 8-8, 9-Dihydrolase, EC 3.5.4.16
   2,5-Diaminopyrimidine nucleoside triphosphate -> 2,5-Diamino-6-(5-triphosphoryl-3,4-trihydroxy-2-oxopentyl)- amino-4-oxopyrimidine  (cytoplasm)
   Genes: T535_RS0105940

15. 2-Amino-4-Hydroxy-6- (Erythro-1, 2, 3-Trihydroxypropyl) Dihydropteridine Triphosphate 7, 8-8, 9-Dihydrolase, EC 3.5.4.16
   7,8-dihydroneopterin 3-triphosphate(4-) + H2O -> 2,5-Diamino-6-(5-triphosphoryl-3,4-trihydroxy-2-oxopentyl)- amino-4-oxopyrimidine  (cytoplasm)
   Genes: T535_RS0105940